Lysine biosynthesis - Staphylococcus aureus subsp. aureus SA40 (CA-MRSA)
KEGG pathway saus00300
Organism: Staphylococcus aureus subsp. aureus SA40 (CA-MRSA) (Prokaryotes > Bacteria > Bacilli > Staphylococcus)
Genes are placed on KEGG's reference pathway by orthology. The organism may not use every step.
Class: Metabolism > Amino acid metabolism

Lysine biosynthesis, acetyl-DAP pathway, aspartate => lysine (module M00525, partly present):
1. L-Aspartate => 4-Phospho-L-aspartate. ATP + L-Aspartate <=> ADP + 4-Phospho-L-aspartate (R00480, EC 2.7.2.4). Catalysed by aspartate kinase: SA40_1206, lysC (SA40_1268).
2. 4-Phospho-L-aspartate => L-Aspartate 4-semialdehyde. L-Aspartate 4-semialdehyde + Orthophosphate + NADP+ <=> 4-Phospho-L-aspartate + NADPH + H+ (R02291, EC 1.2.1.11). Catalysed by aspartate-semialdehyde dehydrogenase: asd (SA40_1269).
3. L-Aspartate 4-semialdehyde => (2S,4S)-4-Hydroxy-2,3,4,5-tetrahydrodipicolinate. L-Aspartate 4-semialdehyde + Pyruvate <=> (2S,4S)-4-Hydroxy-2,3,4,5-tetrahydrodipicolinate + H2O (R10147, EC 4.3.3.7). Catalysed by 4-hydroxy-tetrahydrodipicolinate synthase: dapA (SA40_1270).
4. (2S,4S)-4-Hydroxy-2,3,4,5-tetrahydrodipicolinate => 2,3,4,5-Tetrahydrodipicolinate. 2,3,4,5-Tetrahydrodipicolinate + NAD+ + H2O <=> (2S,4S)-4-Hydroxy-2,3,4,5-tetrahydrodipicolinate + NADH + H+ (R04198, EC 1.17.1.8). Catalysed by 4-hydroxy-tetrahydrodipicolinate reductase: dapB (SA40_1271). Alternatively: 2,3,4,5-Tetrahydrodipicolinate + NADP+ + H2O <=> (2S,4S)-4-Hydroxy-2,3,4,5-tetrahydrodipicolinate + NADPH + H+ (R04199, EC 1.17.1.8). Catalysed by 4-hydroxy-tetrahydrodipicolinate reductase: dapB.
5. 2,3,4,5-Tetrahydrodipicolinate => N-Acetyl-L-2-amino-6-oxopimelate. 2,3,4,5-Tetrahydrodipicolinate + Acetyl-CoA + H2O <=> N-Acetyl-L-2-amino-6-oxopimelate + CoA (R04364, EC 2.3.1.89). Catalysed by tetrahydrodipicolinate N-acetyltransferase: dapD (SA40_1272).
6. N-Acetyl-L-2-amino-6-oxopimelate => N6-Acetyl-LL-2,6-diaminoheptanedioate. N6-Acetyl-LL-2,6-diaminoheptanedioate + 2-Oxoglutarate <=> N-Acetyl-L-2-amino-6-oxopimelate + L-Glutamate (R04467, EC 2.6.1.-). Catalysed by aminotransferase: SA40_0920.
7. N6-Acetyl-LL-2,6-diaminoheptanedioate <=> LL-2,6-Diaminoheptanedioate. Reaction R02733. No gene is listed for this step.
8. LL-2,6-Diaminoheptanedioate <=> meso-2,6-Diaminoheptanedioate. Reaction R02735. No gene is listed for this step.
9. meso-2,6-Diaminoheptanedioate => L-Lysine. meso-2,6-Diaminoheptanedioate <=> L-Lysine + CO2 (R00451, EC 4.1.1.20). Catalysed by diaminopimelate decarboxylase: lysA (SA40_1275).

Further reactions:
* N-Succinyl-LL-2,6-diaminoheptanedioate => LL-2,6-Diaminoheptanedioate. N-Succinyl-LL-2,6-diaminoheptanedioate + H2O <=> Succinate + LL-2,6-Diaminoheptanedioate (R02734, EC 3.5.1.18). Catalysed by succinyl-diaminopimelate desuccinylase: SA40_1613, SA40_1782.
* UDP-N-acetylmuramoyl-L-alanyl-gamma-D-glutamyl-meso-2,6-diaminopimelate => UDP-N-acetylmuramoyl-L-alanyl-D-glutamyl-6-carboxy-L-lysyl-D-alanyl-D-alanine. ATP + UDP-N-acetylmuramoyl-L-alanyl-gamma-D-glutamyl-meso-2,6-diaminopimelate + D-Alanyl-D-alanine <=> ADP + Orthophosphate + UDP-N-acetylmuramoyl-L-alanyl-D-glutamyl-6-carboxy-L-lysyl-D-alanyl-D-alanine (R04617, EC 6.3.2.10). Catalysed by UDP-N-acetylmuramoyl-tripeptide--D-alanyl-D-alanine ligase: SA40_1839.
* L-Homoserine <=> L-Aspartate 4-semialdehyde. L-Homoserine + NAD+ <=> L-Aspartate 4-semialdehyde + NADH + H+ (R01773, EC 1.1.1.3). Catalysed by homoserine dehydrogenase: SA40_1207.
* L-Homoserine <=> L-Aspartate 4-semialdehyde. L-Homoserine + NADP+ <=> L-Aspartate 4-semialdehyde + NADPH + H+ (R01775, EC 1.1.1.3). Catalysed by homoserine dehydrogenase: SA40_1207.
